Andres (Talon-Jost/SynCom): 1,4-dichlorobenzene degradation
Organism: an organism or community that the file does not name
15 reactions and 21 genes.

reaction | equation | compartment | EC | gene rule | PMID
4-Carboxymethylenebut-2-en-4-olide lactonohydrolase | H2O + 4-Carboxymethylenebut-2-en-4-olide -> H+ + Maleylacetate | cytosol | 3.1.1.45 | - | -
3-oxoadipate:NAD+ oxidoreductase | H+ + NADH + Maleylacetate -> NAD + 3-Oxoadipate | cytosol | 1.3.1.32 | gnl_DSMZ_unitig_0_quiver_consensus_1266793_1265372 or gnl_DSMZ_unitig_0_quiver_consensus_1271623_1270190 or gnl_DSMZ_unitig_0_quiver_consensus_2336076_2337554 or gnl_DSMZ_unitig_0_quiver_consensus_240754_242169 or gnl_DSMZ_unitig_0_quiver_consensus_2675802_2677316 or gnl_DSMZ_unitig_0_quiver_consensus_3129301_3130752 or gnl_DSMZ_unitig_0_quiver_consensus_3474543_3475964 or gnl_DSMZ_unitig_0_quiver_consensus_3929091_3930542 or gnl_DSMZ_unitig_0_quiver_consensus_398718_397255 or gnl_DSMZ_unitig_0_quiver_consensus_4062040_4060589 or gnl_DSMZ_unitig_0_quiver_consensus_4098407_4096932 or gnl_DSMZ_unitig_0_quiver_consensus_4192404_4190944 or gnl_DSMZ_unitig_0_quiver_consensus_4339104_4340543 or gnl_DSMZ_unitig_0_quiver_consensus_4456542_4457891 or gnl_DSMZ_unitig_0_quiver_consensus_5575893_5574460 or gnl_DSMZ_unitig_0_quiver_consensus_5932829_5931387 or gnl_DSMZ_unitig_0_quiver_consensus_6231957_6233459 or gnl_DSMZ_unitig_0_quiver_consensus_6529508_6530965 or gnl_DSMZ_unitig_0_quiver_consensus_6859512_6858040 or gnl_DSMZ_unitig_0_quiver_consensus_839533_840981 | -
3-oxoadipate:NADP+ oxidoreductase | H+ + NADPH + Maleylacetate -> NADP + 3-Oxoadipate | cytosol | 1.3.1.32 | gnl_DSMZ_unitig_0_quiver_consensus_1266793_1265372 or gnl_DSMZ_unitig_0_quiver_consensus_1271623_1270190 or gnl_DSMZ_unitig_0_quiver_consensus_2336076_2337554 or gnl_DSMZ_unitig_0_quiver_consensus_240754_242169 or gnl_DSMZ_unitig_0_quiver_consensus_2675802_2677316 or gnl_DSMZ_unitig_0_quiver_consensus_3129301_3130752 or gnl_DSMZ_unitig_0_quiver_consensus_3474543_3475964 or gnl_DSMZ_unitig_0_quiver_consensus_3929091_3930542 or gnl_DSMZ_unitig_0_quiver_consensus_398718_397255 or gnl_DSMZ_unitig_0_quiver_consensus_4062040_4060589 or gnl_DSMZ_unitig_0_quiver_consensus_4098407_4096932 or gnl_DSMZ_unitig_0_quiver_consensus_4192404_4190944 or gnl_DSMZ_unitig_0_quiver_consensus_4339104_4340543 or gnl_DSMZ_unitig_0_quiver_consensus_4456542_4457891 or gnl_DSMZ_unitig_0_quiver_consensus_5575893_5574460 or gnl_DSMZ_unitig_0_quiver_consensus_5932829_5931387 or gnl_DSMZ_unitig_0_quiver_consensus_6231957_6233459 or gnl_DSMZ_unitig_0_quiver_consensus_6529508_6530965 or gnl_DSMZ_unitig_0_quiver_consensus_6859512_6858040 or gnl_DSMZ_unitig_0_quiver_consensus_839533_840981 | -
5-fluoromuconolactone lactonohydrolase | H2O + 5-Fluoromuconolactone <-> 2 H+ + Maleylacetate + F- | cytosol | 3.1.1.45 | - | -
4-fluoromuconolactone lactonohydrolase | H2O + 4-Fluoromuconolactone <-> 2 H+ + Maleylacetate + F- | cytosol | 3.1.1.45 | - | -
2,4-Dichloro-2,5-dihydro-5-oxofuran-2-acetate lyase (decyclizing) | 3,5-Dichloro-2,5-dihydro-2-oxofuran-5-acetate <-> H+ + 2,4-Dichloro-cis,cis-muconate | cytosol | 5.5.1.11 | gnl_DSMZ_unitig_0_quiver_consensus_4489584_4488469 | -
rxn03694 | 2,4-Dichloro-cis,cis-muconate <-> Cl- + trans-2-Chlorodienelactone | cytosol | 5.5.1.11 | gnl_DSMZ_unitig_0_quiver_consensus_4489584_4488469 | -
Protoanemonin lactonohydrolase | H2O + Protoanemonin -> H+ + cis-Acetylacrylate | cytosol | 3.1.1.45 | - | -
rxn03801 | H2O + cis-2-Chlorodienelactone -> H+ + 2-Chloromaleylacetate | cytosol | 3.1.1.45 | - | -
4-carboxymethylenebut-2-en-4-olide lactonohydrolase | H2O + 2,5-Dichloro-carboxymethylenebut-2-en-4-olide -> H+ + 2,5-Dichloro-4-oxohex-2-enedioate | cytosol | 3.1.1.45 | - | -
4-carboxymethylenebut-2-en-4-olide lactonohydrolase | H2O + trans-4-Carboxymethylenebut-2-en-4-olide -> H+ + Maleylacetate | cytosol | 3.1.1.45 | - | -
2,3,5-trichlorodienelactone lactonohydrolase | H2O + 2,3,5-Trichlorodienelactone -> H+ + 2,3,5-Trichloromaleylacetate | cytosol | 3.1.1.45 | - | -
dienelactone hydrolase | H2O + 3-Chloro-2-methyldienelactone -> H+ + 3-Chloro-2-methylmaleylacetate | cytosol | 3.1.1.45 | - | -
dienelactone hydrolase | H2O + 2-Chloro-5-methyl-cis-dienelactone -> H+ + 2-Chloro-5-methylmaleylacetate | cytosol | 3.1.1.45 | - | -
maleylacetate reductase | H+ + NADH + 5-Methylmaleylacetate -> NAD + 2-Methyl-3-oxoadipate | cytosol | 1.3.1.32 | gnl_DSMZ_unitig_0_quiver_consensus_1266793_1265372 or gnl_DSMZ_unitig_0_quiver_consensus_1271623_1270190 or gnl_DSMZ_unitig_0_quiver_consensus_2336076_2337554 or gnl_DSMZ_unitig_0_quiver_consensus_240754_242169 or gnl_DSMZ_unitig_0_quiver_consensus_2675802_2677316 or gnl_DSMZ_unitig_0_quiver_consensus_3129301_3130752 or gnl_DSMZ_unitig_0_quiver_consensus_3474543_3475964 or gnl_DSMZ_unitig_0_quiver_consensus_3929091_3930542 or gnl_DSMZ_unitig_0_quiver_consensus_398718_397255 or gnl_DSMZ_unitig_0_quiver_consensus_4062040_4060589 or gnl_DSMZ_unitig_0_quiver_consensus_4098407_4096932 or gnl_DSMZ_unitig_0_quiver_consensus_4192404_4190944 or gnl_DSMZ_unitig_0_quiver_consensus_4339104_4340543 or gnl_DSMZ_unitig_0_quiver_consensus_4456542_4457891 or gnl_DSMZ_unitig_0_quiver_consensus_5575893_5574460 or gnl_DSMZ_unitig_0_quiver_consensus_5932829_5931387 or gnl_DSMZ_unitig_0_quiver_consensus_6231957_6233459 or gnl_DSMZ_unitig_0_quiver_consensus_6529508_6530965 or gnl_DSMZ_unitig_0_quiver_consensus_6859512_6858040 or gnl_DSMZ_unitig_0_quiver_consensus_839533_840981 | -

Genes: gnl_DSMZ_unitig_0_quiver_consensus_1266793_1265372, gnl_DSMZ_unitig_0_quiver_consensus_1271623_1270190, gnl_DSMZ_unitig_0_quiver_consensus_2336076_2337554, gnl_DSMZ_unitig_0_quiver_consensus_240754_242169, gnl_DSMZ_unitig_0_quiver_consensus_2675802_2677316, gnl_DSMZ_unitig_0_quiver_consensus_3129301_3130752, gnl_DSMZ_unitig_0_quiver_consensus_3474543_3475964, gnl_DSMZ_unitig_0_quiver_consensus_3929091_3930542, gnl_DSMZ_unitig_0_quiver_consensus_398718_397255, gnl_DSMZ_unitig_0_quiver_consensus_4062040_4060589, gnl_DSMZ_unitig_0_quiver_consensus_4098407_4096932, gnl_DSMZ_unitig_0_quiver_consensus_4192404_4190944, gnl_DSMZ_unitig_0_quiver_consensus_4339104_4340543, gnl_DSMZ_unitig_0_quiver_consensus_4456542_4457891, gnl_DSMZ_unitig_0_quiver_consensus_5575893_5574460, gnl_DSMZ_unitig_0_quiver_consensus_5932829_5931387, gnl_DSMZ_unitig_0_quiver_consensus_6231957_6233459, gnl_DSMZ_unitig_0_quiver_consensus_6529508_6530965, gnl_DSMZ_unitig_0_quiver_consensus_6859512_6858040, gnl_DSMZ_unitig_0_quiver_consensus_839533_840981, gnl_DSMZ_unitig_0_quiver_consensus_4489584_4488469